Cardiolipin Biosynthesis CL(20:4(5Z,8Z,11Z,14Z)/18:0/14:0/22:6(4Z,7Z,10Z,13Z,16Z,19Z)) (SMP0694614)

Organism: Rattus norvegicus
Category: Metabolite Pathway / Metabolic
Propagated by homology from S

Summary
Cardiolipin (CL) is an important component of the inner mitochondrial membrane where it constitutes about 20% of the total lipid composition. It is essential for the optimal function of numerous enzymes that are involved in mitochondrial energy metabolism (Wikipedia). Cardiolipin biosynthesis occurs mainly in the mitochondria, but there also exists an alternative synthesis route for CDP-diacylglycerol that takes place in the endoplasmic reticulum. This second route may supplement this pathway. All membrane-localized enzymes are coloured dark green in the image. First, dihydroxyacetone phosphate (or glycerone phosphate) from glycolysis is used by the cytosolic enzyme glycerol-3-phosphate dehydrogenase [NAD(+)] to synthesize sn-glycerol 3-phosphate. Second, the mitochondrial outer membrane enzyme glycerol-3-phosphate acyltransferase esterifies an acyl-group to the sn-1 position of sn-glycerol 3-phosphate to form 1-acyl-sn-glycerol 3-phosphate (lysophosphatidic acid or LPA). Third, the enzyme 1-acyl-sn-glycerol-3-phosphate acyltransferase converts LPA into phosphatidic acid (PA or 1,2-diacyl-sn-glycerol 3-phosphate) by esterifying an acyl-group to the sn-2 position of the glycerol backbone. PA is then transferred to the inner mitochondrial membrane to continue cardiolipin synthesis. Fourth, magnesium-dependent phosphatidate cytidylyltransferase catalyzes the conversion of PA into CDP-diacylglycerol. Fifth, CDP-diacylglycerol--glycerol-3-phosphate 3-phosphatidyltransferase synthesizes phosphatidylglycerophosphate (PGP). Sixth, phosphatidylglycerophosphatase and protein-tyrosine phosphatase dephosphorylates PGP to form phosphatidylglycerol (PG). Last, cardiolipin synthase catalyzes the synthesis of cardiolipin by transferring a phosphatidyl group from a second CDP-diacylglycerol to PG. It requires a divalent metal cation cofactor.

References
PMID 15057822, PMID 22673903, PMID 15489334, PMID 15632090